Sulfur cycle - Phytophthora sojae
KEGG pathway psoj01320
Organism: Phytophthora sojae (Eukaryotes > Protists > Stramenopiles > Oomycetes)
Derived from the reference map by orthology, which does not show that the pathway is active here.
Class: Pathway map

Sulfur is one of the six most common chemical elements CHNOPS that constitute living organisms. This map shows a biogeochemical cycle of sulfur compounds and how different microorganisms are responsible for chemical transformations under different environments including atmospheric, hydrospheric and lithospheric environments. Details of chemical reactions and responsible enzymes are shown in map00920 for Sulfur metabolism. Here chemical transformations are represented by KEGG modules, including sulfur reduction from elemental sulfur to hydrogen sulfide by sulfur-reducing bacteria and archaea, sulfide oxidation from hydrogen sulfide to elemental sulfur by sulfur-oxidizing phototrophs, sulfur oxidataion from thiosulfate to sulfate by sulfur-oxidizing chemotrophs, dissimilatory sulfate reduction by sulfate-reducing bacteria and archaea, and assimilatory sulfate reduction by both prokaryotes and eukaryotes excluding animals.

Reactions:
Sulfate => Adenylyl sulfate. ATP + Sulfate <=> Diphosphate + Adenylyl sulfate (R00529, EC 2.7.7.4). Catalysed by 3'-phosphoadenosine 5'-phosphosulfate synthase: PHYSODRAFT_354656.
Adenylyl sulfate => 3'-Phosphoadenylyl sulfate. ATP + Adenylyl sulfate <=> ADP + 3'-Phosphoadenylyl sulfate (R00509, EC 2.7.1.25). Catalysed by 3'-phosphoadenosine 5'-phosphosulfate synthase: PHYSODRAFT_354656.
Sulfite => Hydrogen sulfide. Hydrogen sulfide + 3 NADP+ + 3 H2O <=> Sulfite + 3 NADPH + 3 H+ (R00858, EC 1.8.1.2). Catalysed by sulfite reductase (NADPH) flavoprotein alpha-component: PHYSODRAFT_552531; sulfite reductase (NADPH) hemoprotein beta-component: PHYSODRAFT_552537.
Hydrogen sulfide => L-Cysteine. O-Acetyl-L-serine + Hydrogen sulfide <=> L-Cysteine + Acetate (R00897, EC 2.5.1.47). Catalysed by cysteine synthase: PHYSODRAFT_284757, PHYSODRAFT_318314, PHYSODRAFT_354912, PHYSODRAFT_354913, PHYSODRAFT_523024.
